lane122s000600_bin.2.o (franciscozorrilla/soil_auxo): Fatty acid synthesis
Organism: an organism or community that the file does not name
4 reactions and 4 genes.
The model file names no subsystems; reactions are grouped by the subsystem or pathway that their identifiers have in BiGG, VMH, KEGG or MetaCyc, so a group may be only a fragment of its pathway.

1. Fatty acid biosynthesis (n-C14:1)
   Dodecanoyl-ACP (n-C12:0ACP) + 2 H+ + Malonyl-[acyl-carrier protein] + Nicotinamide adenine dinucleotide phosphate - reduced => Acyl carrier protein + CO2 + H2O + Nicotinamide adenine dinucleotide phosphate + Cis-tetradec-7-enoyl-[acyl-carrier protein] (n-C14:1)  (cytosol)
   Genes: (k141_184991_flag_1_multi_4_0000_len_1653_2 and k141_501151_flag_1_multi_4_0000_len_5989_3) or (k141_184991_flag_1_multi_4_0000_len_1653_2 and k141_520451_flag_1_multi_3_1968_len_4008_2)
   MetaNetX MNXR99417

2. B-ketoacyl synthetase (octadecanoate), EC 2.3.1.41
   Acetyl-CoA + 23 H+ + 8 Malonyl CoA + 16 Nicotinamide adenine dinucleotide phosphate - reduced => 8 CO2 + 9 Coenzyme A + 7 H2O + 16 Nicotinamide adenine dinucleotide phosphate + Octadecanoate (n-C18:0)  (cytosol)
   Genes: k141_143644_flag_1_multi_2_9603_len_4323_1
   MetaNetX MNXR100911

3. B-ketoacyl synthetase (n-C18:1)
   Acetyl-CoA + 22 H+ + 8 Malonyl CoA + 15 Nicotinamide adenine dinucleotide phosphate - reduced => 8 CO2 + 9 Coenzyme A + 7 H2O + 15 Nicotinamide adenine dinucleotide phosphate + Octadecenoate (n-C18:1)  (cytosol)
   Genes: k141_143644_flag_1_multi_2_9603_len_4323_1
   MetaNetX MNXR100915

4. B-ketoacyl synthetase (n-C16:1)
   Acetyl-CoA + 19 H+ + 7 Malonyl CoA + 13 Nicotinamide adenine dinucleotide phosphate - reduced => 7 CO2 + 8 Coenzyme A + 6 H2O + Hexadecenoate (n-C16:1) + 13 Nicotinamide adenine dinucleotide phosphate  (cytosol)
   Genes: k141_143644_flag_1_multi_2_9603_len_4323_1
   MetaNetX MNXR100923

Genes: k141_184991_flag_1_multi_4_0000_len_1653_2, k141_501151_flag_1_multi_4_0000_len_5989_3, k141_520451_flag_1_multi_3_1968_len_4008_2, k141_143644_flag_1_multi_2_9603_len_4323_1